Pentose phosphate pathway in Haemophilus haemolyticus
Subsystem of 726.440 (emmamglass/Bacterial_Pathogens_GENRE_Database), a genome-scale metabolic model of Haemophilus haemolyticus. It holds 14 reactions and 19 genes.
The model file names no subsystems; reactions are grouped by the subsystem or pathway that their identifiers have in BiGG, VMH, KEGG or MetaCyc, so a group may be only a fragment of its pathway.
The model names genes by KEGG entries, such as hhz:NCTC10839_00387. These are probably homologs, not this organism's own genes.

1. 6-phosphoglucose dehydrogenase (rxn38115_c), EC 1.1.1.49
   NADP + beta-D-Glucose 6-phosphate <=> 6-phospho-D-glucono-1-5-lactone + NADPH + H+  (cytosol)
   Genes: hhz:NCTC10839_00387

2. 6-Phosphogluconolactonase (rxn19018_c), EC 3.1.1.31
   H2O + 6-phospho-D-glucono-1-5-lactone <=> H+ + 6-Phospho-D-gluconate  (cytosol)
   Genes: hip:CGSHiEE_00195

3. Phosphogluconate Dehydrogenase (Decarboxylating) (rxn38009_c), EC 1.1.1.351, 1.1.1.44
   6-Phospho-D-gluconate + NADP <=> NADPH + CO2 + D-Ribulose5-phosphate  (cytosol)
   Genes: hay:C3V42_03585 or mkr:MKOR_00050

4. Erythrose-4-Phosphate Epimerase (rxn28146_c), EC 5.1.3.1
   D-Ribulose5-phosphate <=> D-Xylulose5-phosphate  (cytosol)
   Genes: hip:CGSHiEE_08235 or hik:HifGL_000208

5. Transketolase (rxn34273_c), EC 2.2.1.1
   D-Xylulose5-phosphate + alpha-D-Ribose 5-phosphate <=> Glyceraldehyde3-phosphate + Sedoheptulose7-phosphate  (cytosol)
   Genes: hhz:NCTC10839_00737

6. 2-Deoxy-D-Ribose-5-Phosphate Acetaldehyde-Lyase (D-Glyceraldehyde-3-Phosphate-Forming) (rxn00784_c), EC 4.1.2.4
   deoxyribose-5-phosphate <=> Acetaldehyde + Glyceraldehyde3-phosphate  (cytosol)
   Genes: tid:Thein_0176 or hit:NTHI1280

7. Transaldolase (rxn33318_c), EC 2.2.1.2
   Glyceraldehyde3-phosphate + Sedoheptulose7-phosphate <=> D-fructose-6-phosphate + D-Erythrose4-phosphate  (cytosol)
   Genes: hhz:NCTC10839_00271

8. D-Fructose 6-phosphate:D-glyceraldehyde-3-phosphate glycolaldehyde transferase (rxn27536_c), EC 2.2.1.1
   D-Xylulose5-phosphate + D-Erythrose4-phosphate <=> Glyceraldehyde3-phosphate + 6-O-phosphonato-beta-D-fructofuranose  (cytosol)
   Genes: hhz:NCTC10839_00737

9. 5-phosphoribose isomerase (rxn38284_c), EC 5.3.1.6
   ribose-5-phosphate <=> D-Ribulose5-phosphate  (cytosol)
   Genes: pcay:FRD00_24375 or hay:C3V42_02855

10. Phosphoglucomutase (rxn34262_c), EC 5.4.2.2, 5.4.2.7
   Ribose 1-phosphate <=> alpha-D-Ribose 5-phosphate  (cytosol)
   Genes: salx:SALLE_v1c03860

11. Ribokinase (rxn33469_c), EC 2.7.1.15
   D-Ribose + ATP <=> ADP + H+ + ribose-5-phosphate  (cytosol)
   Genes: mbj:KQ51_01759 or cfq:C2U38_13425 or pvg:CRN77_11395 or hip:CGSHiEE_00465

12. 5-phosphoribose pyrophosphorylase (rxn38273_c), EC 2.7.6.1
   ribose-5-phosphate + ATP <=> AMP + H+ + PRPP  (cytosol)
   Genes: hik:HifGL_001276

13. Deoxyribokinase (rxn01987_c), EC 2.7.1.15
   ADP + H+ + deoxyribose-5-phosphate <=> Thyminose + ATP  (cytosol)
   Genes: mbj:KQ51_01759 or cfq:C2U38_13425 or pvg:CRN77_11395 or hip:CGSHiEE_00465

14. ATP:(R)-glycerate 2-phosphotransferase (rxn27876_c), EC 2.7.1.-, 2.7.1.165, 2.7.1.31
   ATP + Glycerate <=> ADP + H+ + 2-Phospho-D-glycerate  (cytosol)
   Genes: tni:TVNIR_3182